Context-specific HBEC model from Recon3D via FASTCORE (MSBIDynamics/HMPV-Host-VBOF): Pyrimidine synthesis
Organism: Homo sapiens
15 reactions and 18 genes.

reaction | equation | compartment | EC | gene rule | PMID
DHORD9: Dihydoorotic Acid Dehydrogenase (Quinone 10) | Ubiquinone-10 [mitochondrion] + (S)-Dihydroorotate [cytoplasm] => Ubiquinol-10 [mitochondrion] + Orotate [cytoplasm] | several | 1.3.3.1 | DHODH | 10727948, 9693067
ORPT: Orotate Phosphoribosyltransferase | Diphosphate + Orotidine 5'-Phosphate <=> Orotate + 5-Phospho-Alpha-D-Ribose 1-Diphosphate | cytoplasm | 2.4.2.10 | UMPS | 3279416, 6574608, 6893554, 9042911
URIK1: Uridine Kinase (ATP:Uridine) | ATP + Uridine => H+ + ADP + Uridine-5'-Monophosphate | cytoplasm | 2.7.1.48 | UCK2 or UCK1 or UCKL1 | 11306702, 12199906, 8812458
RE0452M: DTMP Kinase | Deoxyadenosine Triphosphate + Deoxythymidine-5'-Phosphate <=> Deoxyadenosine Diphosphate + Deoxythymidine-5'-Diphosphate | mitochondrion | 2.7.4.9 | - | 8024690
RE0453M: Nucleoside-Diphosphate Kinase | Deoxyadenosine Triphosphate + Deoxythymidine-5'-Diphosphate <=> Deoxyadenosine Diphosphate + Deoxythymidine-5'-Triphosphate | mitochondrion | 2.7.4.6 | NME4 | 3026468
RE0453N: Nucleoside-Diphosphate Kinase | Deoxyadenosine Triphosphate + Deoxythymidine-5'-Diphosphate <=> Deoxyadenosine Diphosphate + Deoxythymidine-5'-Triphosphate | nucleus | 2.7.4.6 | NME1 or NME2 | 3026468
RE0456M: Ribonucleoside-Diphosphate Reductase | Uridine-5'-TrIphosphate + Reduced Thioredoxin <=> H2O + Deoxyuridine-5'-Triphosphate + Oxidized Thioredoxin | mitochondrion | 1.17.4.1 | - | 6997299, 8483833
RE0456N: Ribonucleoside-Diphosphate Reductase | Uridine-5'-TrIphosphate + Reduced Thioredoxin <=> H2O + Deoxyuridine-5'-Triphosphate + Oxidized Thioredoxin | nucleus | 1.17.4.1 | RRM2B | 6997299, 8483833
RE2954C: Pyruvate Kinase | H+ + Phosphoenolpyruvate + Deoxythymidine-5'-Diphosphate <=> Pyruvate + Deoxythymidine-5'-Triphosphate | cytoplasm | 2.7.1.40 | PKM | 10585400, 8967971
CBPS: Carbamoyl-Phosphate Synthase (Glutamine-Hydrolysing) | H2O + 2 ATP + Bicarbonate + L-Glutamine => 2 H+ + 2 ADP + Orthophosphate + L-Glutamate + Carbamoyl Phosphate | cytoplasm | 6.3.5.5 | CAD | -
ASPCTr: Aspartate Carbamoyltransferase (Reversible) | L-Aspartate + Carbamoyl Phosphate <=> H+ + Orthophosphate + N-Carbamoyl-L-Aspartate | cytoplasm | 2.1.3.2 | CAD | 2565865, 8619816
DHORTS: Dihydroorotase | H2O + (S)-Dihydroorotate <=> H+ + N-Carbamoyl-L-Aspartate | cytoplasm | 3.5.2.3 | CAD | 2565865, 8619816
CTPS2: CTP Synthase (Glutamine) | H2O + ATP + L-Glutamine + Uridine-5'-TrIphosphate => 2 H+ + ADP + Orthophosphate + L-Glutamate + Cytidine-5'-Triphosphate | cytoplasm | 6.3.4.2 | CTPS1 or CTPS2 | -
OMPDC: Orotidine-5'-Phosphate Decarboxylase | H+ + Orotidine 5'-Phosphate => CO2 + Uridine-5'-Monophosphate | cytoplasm | 4.1.1.23 | UMPS | 3279416, 6574608, 6893554, 9042911
HMR_4182 | GTP + Cytidine => H+ + GDP + Cytidine 5'-Monophosphate | cytoplasm | 2.7.1.- | FAM20B or FN3KRP or NOL9 or FN3K or FGGY | -